Drug metabolism in Homo sapiens (part 6 of 7)
Subsystem of matlab (sysbiolux/ISB705MetabolicNetworkModeling), a genome-scale metabolic model of Homo sapiens. It holds 573 reactions and 55 genes.

- Losartan-M1 [cytosol] <=> Losartan-M1 [endoplasmic reticulum]. LSTNM1itr, no gene assigned.
- Oxygen + H+ + NADPH + Losartan => H2O + NADP+ + Losartan-M2 in the endoplasmic reticulum. oxidation of losartan to Losartan-M2 in hepatocytes (EC 1.14.13.-), encoded by CYP2C9 or CYP3A4. PMID 16029066, 1352222, 18378273. Stearns et al compared the metabolism of losartan across different species. Human liver microsomes yieled 6 metabolites (i.e., M1, M2, M4, M5, M6, & M7). the amount of M7 was the highest. Alternatively, Alonen et al identified one more gluduronidated derivative, i.e., losartan-N1-glucuronide. In vitro ; in vivo studies on human liver suggested that losartan is mainly metabolized by CYP2C9, CYP3A4 ; CYP2C10.
- Losartan-M2 [cytosol] <=> Losartan-M2 [endoplasmic reticulum]. LSTNM2itr, no gene assigned.
- Oxygen + H+ + NADPH + Losartan => H2O + NADP+ + Losartan-M5 in the endoplasmic reticulum. oxidation of losartan to Losartan-M5 in hepatocytes (EC 1.14.13.-), encoded by CYP2C9 or CYP3A4. PMID 16029066, 1352222, 18378273. Stearns et al compared the metabolism of losartan across different species. Human liver microsomes yieled 6 metabolites (i.e., M1, M2, M4, M5, M6, & M7). the amount of M7 was the highest. Alternatively, Alonen et al identified one more gluduronidated derivative, i.e., losartan-N1-glucuronide. In vitro ; in vivo studies on human liver suggested that losartan is mainly metabolized by CYP2C9, CYP3A4 ; CYP2C10.
- Losartan-M5 [cytosol] <=> Losartan-M5 [endoplasmic reticulum]. LSTNM5itr, no gene assigned.
- Uridine-5'-Diphosphate-Glucuronate + Losartan => Uridine Diphosphate + Losartan-N2-glucuronide / Losartan-M7 in the endoplasmic reticulum. glucuronidation of losartan to losartan-M7/Losartan-N2-glucuronide in hepatocytes (EC 2.4.1.17), encoded by UGT1A1 or UGT1A3 or UGT1A4 or UGT1A7 or UGT1A8 or UGT1A9 or UGT1A10 or UGT2B7 or UGT2B17. PMID 16029066, 1352222, 18378273. Stearns et al compared the metabolism of losartan across different species. Human liver microsomes yieled 6 metabolites (i.e., M1, M2, M4, M5, M6, & M7). the amount of M7 was the highest. Alternatively, Alonen et al identified one more gluduronidated derivative, i.e., losartan-N1-glucuronide. Main glucuronidating enzymes detected in liver: UGT1A1, 1A3, 1A4, 1A7, 1A8, 1A9, 1A10, 2B7, & 2B17 (for N2-glucuronides).
- Losartan-N2-glucuronide / Losartan-M7 [endoplasmic reticulum] <=> Losartan-N2-glucuronide / Losartan-M7 [cytosol]. LSTNM7itr, no gene assigned.
- Losartan-N2-glucuronide / Losartan-M7 [extracellular space] <=> Losartan-N2-glucuronide / Losartan-M7 [cytosol]. uptake of Losartan-N2-glucuronide / Losartan-M7 into hepatocytes via diffusion, no gene assigned. PMID 16029066. diffusion reaction assumed due to lack of specific transport protein
- Losartan-N1-glucuronide [cytosol] <=> Losartan-N1-glucuronide [extracellular space]. efflux of Losartan-N1-glucuronide into hepatic vein, no gene assigned. PMID 9918907, 16029066, 9518174, 1352222. Other metabolites were detected in human liver microsomes, so possibly excretion pattern follows EXP-3174 (assumed).
- Losartan-M1 [cytosol] <=> Losartan-M1 [extracellular space]. efflux of Losartan-M1 into hepatic vein, no gene assigned. PMID 9918907, 16029066, 9518174, 1352222. Other metabolites were detected in human liver microsomes, so possibly excretion pattern follows EXP-3174 (assumed).
- Losartan-M2 [cytosol] <=> Losartan-M2 [extracellular space]. efflux of Losartan-M2 into hepatic vein, no gene assigned. PMID 9918907, 16029066, 9518174, 1352222. Other metabolites were detected in human liver microsomes, so possibly excretion pattern follows EXP-3174 (assumed).
- Losartan-M4 (glucuronide derivative) [cytosol] <=> Losartan-M4 (glucuronide derivative) [extracellular space]. efflux of Losartan-M4 (glucuronide derivative) into hepatic vein, no gene assigned. PMID 9918907, 16029066, 9518174, 1352222. Other metabolites were detected in human liver microsomes, so possibly excretion pattern follows EXP-3174 (assumed).
- Losartan-M5 [cytosol] <=> Losartan-M5 [extracellular space]. efflux of Losartan-M5 into hepatic vein, no gene assigned. PMID 9918907, 16029066, 9518174, 1352222. Other metabolites were detected in human liver microsomes, so possibly excretion pattern follows EXP-3174 (assumed).
- H2O [cytosol] + ATP [cytosol] + N-desmethyl-rosuvastatin [cytosol] => H+ [cytosol] + ADP [cytosol] + Orthophosphate [cytosol] + N-desmethyl-rosuvastatin [extracellular space]. efflux of N-desmethyl-rosuvastatin into bile, encoded by ABCG2. ABCG2 is rosuvastatin efflux transporter
- Nifedipine [extracellular space] <=> Nifedipine [cytosol]. uptake of nifedipine into enterocytes, no gene assigned. Exact transport protein is not known, hence, difussion is assumed.
- NADP+ + Nifedipine => H+ + NADPH + Nitropyridine metabolite of nifedipine in the cytosol. oxidation of nifepine to nitropyridine metabolite in hepatocytes, no gene assigned. PMID 3203042, 12814972, 3609112. The most important site of oxidative drug metabolism of nifedipine is the hepatic cytochrome P-450 system, the activity of which can be altered by various factors. In vitro expriments suggested, CYP3A4 ; CYP3A5 both contribute to nifedipine biotransformation in human liver microsomes, with CYP3A5 being metabolically less active than CYP3A4 in general. Direct evidence of extensive trans-hepatic extraction of nifedipine in man has confirmed that the liver is the principal site of first pass metabolism.
- Nitropyridine metabolite of nifedipine [cytosol] <=> Nitropyridine metabolite of nifedipine [extracellular space]. exit of nitropyridine metabolite of nifedipine into portal vein, no gene assigned. PMID 3203042. no transporter has been identified
- Nitropyridine metabolite of nifedipine [cytosol] <=> Nitropyridine metabolite of nifedipine [endoplasmic reticulum]. NFDNPYitr, no gene assigned.
- H2O [cytosol] + ATP [cytosol] + pitavastatin-M3 [cytosol] => H+ [cytosol] + ADP [cytosol] + Orthophosphate [cytosol] + pitavastatin-M3 [extracellular space]. efflux of pitavastatin-M3 into bile, encoded by ABCG2. ABCG2 involved in efflux of pitavastatin from enterocytes (basolateral side) & hepatocytes (canalicular membrane).
- H2O [cytosol] + ATP [cytosol] + rosuvastatin-5S-lactone [cytosol] => H+ [cytosol] + ADP [cytosol] + Orthophosphate [cytosol] + rosuvastatin-5S-lactone [extracellular space]. efflux of rosuvastatin-5S-lactone into bile, encoded by ABCG2. ABCG2 is rosuvastatin efflux transporter
- 2 H2O + rosuvastatin-5S-lactone => 2 H+ + rosuvastatin in the cytosol. conversion of lactone to open acid form of rosuvastatin (EC 3.1.1.81), encoded by PON3. PMID 14693307, 11256847, 22108655, 11950779, 15801541. Metabolites of rosuvastatin were, however, present in the circulation in this trial, ; 2 metabolites of rosuvastatin were identified in excreta: rosuvastatin-5S-lactone ; N-desmethyl rosuvastatin. The pharmacokinetic variables of rosuvastatin-5S-lactonean inactive metabolite of rosuvastatinhave been assessed in previous trials of rosuvastatin. Glucuronidation is an important intermediate step in formation of lactone forms of the statins.
- H2O [cytosol] + ATP [cytosol] + thiomethyl-sulphoxide-acetaminophen-glucuronide [cytosol] => H+ [cytosol] + ADP [cytosol] + Orthophosphate [cytosol] + thiomethyl-sulphoxide-acetaminophen-glucuronide [extracellular space]. efflux of thiomethyl-sulphoxide-acetaminophen-glucuronide into hepatic vein, no gene assigned. PMID 1026559, 11215692. The urinary metabolites after a therapeutic dose of paracetamol were identified as free paracetamol, paracetamol sulphate, 3-hydroxy-paracetamol-3-sulphate, 3-methoxy-paracetamol sulphate, paracetamol glucuronide, 3-methoxy-paracetamol glucuronide, paracetamol 3-cysteine conjugate ; paracetamol 3-mercapturate.
- 3-hydroxy-acetaminophen [cytosol] <=> 3-hydroxy-acetaminophen [endoplasmic reticulum]. 3OHACMPitr, no gene assigned.
- AM1Ac (cyclosporine) [cytosol] <=> AM1Ac (cyclosporine) [endoplasmic reticulum]. AM1ACCSitr, no gene assigned.
- AM1c-glucuronide (cyclosporine) [cytosol] <=> AM1c-glucuronide (cyclosporine) [endoplasmic reticulum]. AM1CGLCitr, no gene assigned.
- des-isopropyl-dihydro-fluvastatin-tetranor [cytosol] <=> des-isopropyl-dihydro-fluvastatin-tetranor [endoplasmic reticulum]. FVSTETitr, no gene assigned.
- Uridine-5'-Diphosphate-Glucuronate + des-isopropyl-dihydro-fluvastatin-tetranor => H+ + Uridine Diphosphate + des-isopropyl-dihydro-fluvastatin-tetranor-glucuronide in the endoplasmic reticulum. glucuronidation of des-isopropyl-dihydro-fluvastatin-tetranor, no gene assigned. PMID 8104114. glucuronidated derivatives of 5-OH-fluvastatin, 6-OH-fluvastatin, & des-isopropyl-dihydro-fluvastatin-tetranor detected in plasma. One proton added to the product side for element & charge balancing.
- des-isopropyl-dihydro-fluvastatin-tetranor-glucuronide [cytosol] <=> des-isopropyl-dihydro-fluvastatin-tetranor-glucuronide [endoplasmic reticulum]. FVSTETGLUitr, no gene assigned.
- Hydrogen Peroxide [endoplasmic reticulum] <=> Hydrogen Peroxide [cytosol]. H2O2itr, no gene assigned.
- H2O + NAD+ + Uridine-5'-Diphosphate-Glucuronate => NADH + CO2 + udp-ribose in the cytosol. UDPRIBc, no gene assigned.
- 3'-Phosphoadenylyl Sulfate [endoplasmic reticulum] <=> 3'-Phosphoadenylyl Sulfate [cytosol]. PAPSitr, no gene assigned.
- 3'-Phosphoadenylyl Sulfate + acetaminophen/paracetamol => H+ + Adenosine 3,5-Bismonophosphate + sulphate-conjugate-acetaminophen in the cytosol. sulphation of acetaminophen in hepatocytes (EC 2.8.2.1), encoded by SULT1A1. PMID 2088871, 11535246, 9194521, 11215692. In case of rat study, the liver is the sole site of systemic sulphation  of paracetamol,  ; such  an obserrvation  has  clear implications for the  toxicology  of paracctamol  in extrahepatic tissues. About 30 ; 55% of administered paracetamol is excreted in urine as paracetamol-sulphate-comjugate ; par-glucuronide-conjugate, respectively. One proton added to product side for element & charge balance.
- H2O [cytosol] + ATP [cytosol] + sulphate-conjugate-acetaminophen [cytosol] => H+ [cytosol] + ADP [cytosol] + Orthophosphate [cytosol] + sulphate-conjugate-acetaminophen [extracellular space]. efflux of acetaminophen-sulphate into hepatic vein, encoded by ABCC3 or ABCC4. PMID 17640958. MRP3 & MRP4 carry out efflux of acetaminophen metabolites into hepatic vein
- 3'-Phosphoadenylyl Sulfate + cyclosporine => H+ + Adenosine 3,5-Bismonophosphate + cyclosporine-sulphate in the cytosol. conjugation of cyclosporine with sulphate for excretion in hepatocytes, no gene assigned. PMID 8361996. Two phase II metabolites of cyclosporin have been described: a sulfate conjugate ; a glucuronide. The sulfate conjugate has been found in high concentrations in bile ; plasma of cyclosporin treated patients. The glucuronidated metabolite was isolated from human bile. One proton added to product side for element & charge balance.
- H2O [cytosol] + ATP [cytosol] + cyclosporine-sulphate [cytosol] => H+ [cytosol] + ADP [cytosol] + Orthophosphate [cytosol] + cyclosporine-sulphate [extracellular space]. efflux of cyclosporine-sulphate into bile, no gene assigned. PMID 8361996, 8595701, 3276417, 1788988, 9626758. No transport protein has been identified. Hepatic ABCB1 transporter is inhibited by cyclosporine. In rat studies,  Cyclosporine A entered hepatocytes by passive diffusion ; was secreted by p-glycoprotein (PMID: 9626758).
- cyclosporine-sulphate [cytosol] <=> cyclosporine-sulphate [extracellular space]. efflux of cyclosporine-sulphate into hepatic vein, no gene assigned. PMID 8361996, 8595701, 3276417, 1788988, 9626758. No transport protein has been identified. Hepatic ABCB1 transporter is inhibited by cyclosporine. In rat studies,  Cyclosporine A entered hepatocytes by passive diffusion ; was secreted by p-glycoprotein (PMID: 9626758).
- Oxygen + H+ + NADPH + Tacrolimus => H2O + NADP+ + 12-HT or M-VI, 12-hydroxy tacrolimus in the endoplasmic reticulum. oxidation of tacrolimus in hepatocytes (EC 1.14.13.-, 1.14.14.1), encoded by CYP3A4 or CYP3A5. PMID 16501005, 12190331, 7536652, 1382896, 17965516. Cytochrome P450 3A (CYP3A) is the subfamily of P450 isoforms responsible for the metabolism of tacrolimus (Sattler et al., 1992; Bader et al., 2000). Four primary metabolites ; four secondary metabolites have been identified in liver microsomal incubations (Iwasaki et al., 1993, 1995). The primary metabolites, which account for most of the metabolic clearance of tacrolimus, are 13-O-desmethyl tacrolimus (13-DMT or M-I), 15-O-desmethyl tacrolimus (15-DMT or M-III), 31-O-desmethyl tacrolimus (31-DMT or M-II), ; 12-hydroxy tacrolimus (12-HT or M-VI).
- 12-HT or M-VI, 12-hydroxy tacrolimus [endoplasmic reticulum] <=> 12-HT or M-VI, 12-hydroxy tacrolimus [cytosol]. 12HTACRitr, no gene assigned.
- H2O [cytosol] + ATP [cytosol] + 12-HT or M-VI, 12-hydroxy tacrolimus [cytosol] => H+ [cytosol] + ADP [cytosol] + Orthophosphate [cytosol] + 12-HT or M-VI, 12-hydroxy tacrolimus [extracellular space]. efflux of 12-hydroxy tacrolimus into intestinal lumen by ABC transporter, no gene assigned. PMID 12190331. The metabolites of tacrolimus are better substrates of another active transporter than the parent, thus avoiding inhibition of metabolite efflux by the high concentrations of the parent drug.
- 12-HT or M-VI, 12-hydroxy tacrolimus [cytosol] <=> 12-HT or M-VI, 12-hydroxy tacrolimus [extracellular space]. exit of 12-hydroxy tacrolimus into portal blood, no gene assigned. PMID 12676880, 8732283. Tacrolimus is a drug with high permeability to the intestinal membrane ; the low oral dose, its absorption is considered to complete quickly in the upper intestine after oral administration. The authors have shown that tacrolimus is an intrinsically high-permeability drug, but shows significant site dependence in intestinal permeability. The permeability was found to be highest at jejunum followed by ileum ; colon. Tacrolimus is metabolized in the small intestine, ; the metabolites enter portal blood or lumen.
- Oxygen + H+ + NADPH + 4-OH-midazolam => H2O + NADP+ + 1,4-Dihydroxy-midazolam in the endoplasmic reticulum. oxidation of 4-OH-midazolam to 1,4-Dihydroxy-midazolam in hepatocytes (EC 1.14.13.-, 1.14.14.1), encoded by CYP3A4 or CYP3A5. PMID 8689807, 3196361, 8185679, 18256203, 17635335. Midazolam is a commonly used short-acting benzodiazepine that is metabolized to one major metabolite, 1-hydroxymidazolam, ; a minor metabolite, 4-hydroxymidazolam. These metabolites are then rapidly converted to their glucuronide conjugates ; excreted into the urine. Secondary metabolism of one of the primary metabolites to 1,4-dihydroxymidazolam also occurs.
- 1,4-Dihydroxy-midazolam [endoplasmic reticulum] <=> 1,4-Dihydroxy-midazolam [cytosol]. 14HMDZitr, no gene assigned.
- 1,4-Dihydroxy-midazolam [cytosol] <=> 1,4-Dihydroxy-midazolam [extracellular space]. efflux of 1,4-Dihydroxy-midazolam into hepatic vein, no gene assigned. PMID 18256203, 7199324. No transport protein has been identified. Diffusion reaction added based on physiologic evidence.
- Oxygen + H+ + NADPH + 1'-OH-midazolam => H2O + NADP+ + 1,4-Dihydroxy-midazolam in the endoplasmic reticulum. oxidation of 1-OH-midazolam to 1,4-Dihydroxy-midazolam in hepatocytes (EC 1.14.13.-, 1.14.14.1), encoded by CYP3A4 or CYP3A5. PMID 8689807, 3196361, 8185679, 18256203, 17635335. Midazolam is a commonly used short-acting benzodiazepine that is metabolized to one major metabolite, 1-hydroxymidazolam, ; a minor metabolite, 4-hydroxymidazolam. These metabolites are then rapidly converted to their glucuronide conjugates ; excreted into the urine. Secondary metabolism of one of the primary metabolites to 1,4-dihydroxymidazolam also occurs.
- Uridine-5'-Diphosphate-Glucuronate + 1'-OH-midazolam => H+ + Uridine Diphosphate + 1'-OH-midazolam-glucuronide in the endoplasmic reticulum. glucuronidation of 1-OH-midazolam in enterocytes, encoded by UGT1A4 or UGT2B4 or UGT2B7. PMID 17998299. The corresponding enzymes responsible for the glucuronidations of 1-OH-midazolam as UGT1A4 ; UGT2B4/2B7, respectively, in human liver. One proton added to product side for element & charge balance.
- Oxygen + H+ + NADPH + Midazolam => H2O + NADP+ + 1'-OH-midazolam in the endoplasmic reticulum. oxidation of midazolam to 1-OH-midazolam in hepatocytes (EC 1.14.13.-, 1.14.14.1), encoded by CYP3A4 or CYP3A5. PMID 8689807, 3196361, 8185679, 18256203, 17635335. Midazolam is a commonly used short-acting benzodiazepine that is metabolized to one major metabolite, 1-hydroxymidazolam, ; a minor metabolite, 4-hydroxymidazolam. These metabolites are then rapidly converted to their glucuronide conjugates ; excreted into the urine. Secondary metabolism of one of the primary metabolites to 1,4-dihydroxymidazolam also occurs.
- 1'-OH-midazolam [endoplasmic reticulum] <=> 1'-OH-midazolam [cytosol]. 1OHMDZitr, no gene assigned.
- 1'-OH-midazolam [cytosol] <=> 1'-OH-midazolam [extracellular space]. efflux of 1-OH-midazolam into portal blood, no gene assigned. PMID 17498391. No transport protein identified, however midazolam has high lipophilicity to diffuse accross biological membranes.
- H2O + 3''-hydroxy-lovastatin lactone form => H+ + 3''-hydroxy-lovastatin acid form in the cytosol. conversion of 3-hydroxy-lovastatin lactone to acid form (EC 3.1.1.2), encoded by PON3. PMID 1929403. liver microsomes prepared from rats, mice, ; humans catalyze the biotransformation of lovastatin to form 6beta-hydroxy, 6-exomethylene, ; 3-hydroxy products. The hydroxy acid forms of these metabolites are also inhibitors of HMG-CoA reductase.
- H2O [cytosol] + ATP [cytosol] + 3''-hydroxy-lovastatin acid form [cytosol] => H+ [cytosol] + ADP [cytosol] + Orthophosphate [cytosol] + 3''-hydroxy-lovastatin acid form [extracellular space]. release of 3-hydroxy-lovastatin acid form into bile, no gene assigned. PMID 1929403. added for modeling purpose, this compound has not been detected yet. But this is formed in the human liver, may be excreted in trace amounts that could not be detected.
- Oxygen + H+ + NADPH + acetaminophen/paracetamol => H2O + NADP+ + 3-hydroxy-acetaminophen in the endoplasmic reticulum. oxidation of acetaminophen to 3-OH-acetaminophen in hepatocytes (EC 1.14.13.-), encoded by CYP2A6 or CYP2E1. PMID 11095574. CYP2A6 seems to oxidize paracetamol preferentially to 3-OH-acetaminophen, which is a nontoxic metabolite in a 3:1 ratio to NAPQI.
- H2O [cytosol] + ATP [cytosol] + 4-beta-OH-gliclazide [cytosol] => H+ [cytosol] + ADP [cytosol] + Orthophosphate [cytosol] + 4-beta-OH-gliclazide [extracellular space]. excretion of 4-beta-OH-gliclazide into bile, no gene assigned. PMID 1794262. Gliclazide is extensively metabolized by the liver; its metabolites are excreted in both urine (60-70%) ; feces (10-20%). Gliclazide undergoes extensive hepatic metabolic biotransformation to give seven inactive metabolites. These metabolites are excreted in urine ; feces.
- 4-beta-OH-gliclazide [cytosol] <=> 4-beta-OH-gliclazide [extracellular space]. excretion of 4-beta-OH-gliclazide into hepatic vein, no gene assigned. PMID 8825191. Major metabolites identified in urine for gliclazide: methyl-OH-gliclazide, ; carboxy-gliclazide (30%), 6-beta-OH gliclazide (11%), 7-alpha, ; beta-OH-gliclazide represents 1% ; 3% respectively, 6-alpha-OH-gliclazide & 4-beta-OH-gliclazide accounted to 2%, dehydro-gliclazide was a minor metabolite.
- Oxygen + H+ + NADPH + Gliclazide => H2O + NADP+ + 4-beta-OH-gliclazide in the endoplasmic reticulum. oxidation of gliclazide to 4-beta-OH-gliclazide in hepatocytes, no gene assigned. PMID 18204476, 1794262, 17517049, 8825191, 3984386. Gliclazide is extensively metabolized in the liver (Davis et al., 2000) to at least eight identified metabolites (Oida et al., 1985; Campbell et al., 1991; Taylor et al., 1996). Tolylmethyl hydroxylation (to form methyl-hydroxy-gliclazide) followed by oxidation to the corresponding carboxylic acid (to form carboxygliclazide) is the major metabolic pathway of gliclazide. Gliclazide is extensively metabolised to at least 8 identified metabolites by three major metabolic routes: (a) oxidation of the tolyl group to carboxylic acid; (b) hydroxylation of the azabicyclo-octyl moiety; ; (c) glucuronid
- 4-beta-OH-gliclazide [endoplasmic reticulum] <=> 4-beta-OH-gliclazide [cytosol]. 4BHGLZitr, no gene assigned.
- 4-OH-midazolam-glucuronide [cytosol] <=> 4-OH-midazolam-glucuronide [extracellular space]. efflux of 4-OH-midazolam-glucuronide into hepatic vein, no gene assigned. PMID 18256203, 7199324. No transport protein has been identified. Diffusion reaction added based on physiologic evidence.
- Uridine-5'-Diphosphate-Glucuronate + 4-OH-midazolam => H+ + Uridine Diphosphate + 4-OH-midazolam-glucuronide in the endoplasmic reticulum. glucuronidation of 4-OH-midazolam in enterocytes, encoded by UGT1A4 or UGT2B4 or UGT2B7. PMID 8689807, 3196361, 8185679, 18256203, 17998299. Midazolam is a commonly used short-acting benzodiazepine that is metabolized to one major metabolite, 1-hydroxymidazolam, ; a minor metabolite, 4-hydroxymidazolam. These metabolites are then rapidly converted to their glucuronide conjugates ; excreted into the urine. Secondary metabolism of one of the primary metabolites to 1,4-dihydroxymidazolam also occurs. One proton added to product side for element & charge balance.
- 4-OH-midazolam-glucuronide [endoplasmic reticulum] <=> 4-OH-midazolam-glucuronide [cytosol]. 4HMDGLUCitr, no gene assigned.
- Oxygen + H+ + NADPH + Midazolam => H2O + NADP+ + 4-OH-midazolam in the endoplasmic reticulum. oxidation of midazolam to 4-OH-midazolam in hepatocytes (EC 1.14.13.-, 1.14.14.1), encoded by CYP3A4 or CYP3A5. PMID 8689807, 3196361, 8185679, 18256203, 17635335. Midazolam is a commonly used short-acting benzodiazepine that is metabolized to one major metabolite, 1-hydroxymidazolam, ; a minor metabolite, 4-hydroxymidazolam. These metabolites are then rapidly converted to their glucuronide conjugates ; excreted into the urine. Secondary metabolism of one of the primary metabolites to 1,4-dihydroxymidazolam also occurs.
- 4-OH-midazolam [endoplasmic reticulum] <=> 4-OH-midazolam [cytosol]. 4OHMDZitr, no gene assigned.
- 4-OH-midazolam [cytosol] <=> 4-OH-midazolam [extracellular space]. efflux of 4-OH-midazolam into hepatic vein, no gene assigned. PMID 18256203, 7199324. No transport protein has been identified. Diffusion reaction added based on physiologic evidence.
- H2O [cytosol] + ATP [cytosol] + 6-alpha-OH-gliclazide [cytosol] => H+ [cytosol] + ADP [cytosol] + Orthophosphate [cytosol] + 6-alpha-OH-gliclazide [extracellular space]. excretion of 6-alpha-OH-gliclazide into bile, no gene assigned. PMID 1794262. Gliclazide is extensively metabolized by the liver; its metabolites are excreted in both urine (60-70%) ; feces (10-20%). Gliclazide undergoes extensive hepatic metabolic biotransformation to give seven inactive metabolites. These metabolites are excreted in urine ; feces.
- 6-alpha-OH-gliclazide [cytosol] <=> 6-alpha-OH-gliclazide [extracellular space]. excretion of 6-alpha-OH-gliclazide into hepatic vein, no gene assigned. PMID 8825191. Major metabolites identified in urine for gliclazide: methyl-OH-gliclazide, ; carboxy-gliclazide (30%), 6-beta-OH gliclazide (11%), 7-alpha, ; beta-OH-gliclazide represents 1% ; 3% respectively, 6-alpha-OH-gliclazide & 4-beta-OH-gliclazide accounted to 2%, dehydro-gliclazide was a minor metabolite.
- Oxygen + H+ + NADPH + Gliclazide => H2O + NADP+ + 6-alpha-OH-gliclazide in the endoplasmic reticulum. oxidation of gliclazide to 6-alpha-OH-gliclazide in hepatocytes, no gene assigned. PMID 18204476, 1794262, 17517049, 8825191, 3984386. Gliclazide is extensively metabolized in the liver (Davis et al., 2000) to at least eight identified metabolites (Oida et al., 1985; Campbell et al., 1991; Taylor et al., 1996). Tolylmethyl hydroxylation (to form methyl-hydroxy-gliclazide) followed by oxidation to the corresponding carboxylic acid (to form carboxygliclazide) is the major metabolic pathway of gliclazide. Gliclazide is extensively metabolised to at least 8 identified metabolites by three major metabolic routes: (a) oxidation of the tolyl group to carboxylic acid; (b) hydroxylation of the azabicyclo-octyl moiety; ; (c) glucuronid
- 6-alpha-OH-gliclazide [endoplasmic reticulum] <=> 6-alpha-OH-gliclazide [cytosol]. 6AHGLZitr, no gene assigned.
- H2O [cytosol] + ATP [cytosol] + 6-beta-OH-gliclazide [cytosol] => H+ [cytosol] + ADP [cytosol] + Orthophosphate [cytosol] + 6-beta-OH-gliclazide [extracellular space]. excretion of 6-beta-OH-gliclazide into bile, no gene assigned. PMID 1794262. Gliclazide is extensively metabolized by the liver; its metabolites are excreted in both urine (60-70%) ; feces (10-20%). Gliclazide undergoes extensive hepatic metabolic biotransformation to give seven inactive metabolites. These metabolites are excreted in urine ; feces.
- 6-beta-OH-gliclazide [cytosol] <=> 6-beta-OH-gliclazide [extracellular space]. excretion of 6-beta-OH-gliclazide into hepatic vein, no gene assigned. PMID 8825191. Major metabolites identified in urine for gliclazide: methyl-OH-gliclazide, ; carboxy-gliclazide (30%), 6-beta-OH gliclazide (11%), 7-alpha, ; beta-OH-gliclazide represents 1% ; 3% respectively, 6-alpha-OH-gliclazide & 4-beta-OH-gliclazide accounted to 2%, dehydro-gliclazide was a minor metabolite.
- H2O [cytosol] + ATP [cytosol] + 6-beta-OH-gliclazide-glucuronide [cytosol] => H+ [cytosol] + ADP [cytosol] + Orthophosphate [cytosol] + 6-beta-OH-gliclazide-glucuronide [extracellular space]. excretion of 6-beta-OH-gliclazide-glucuronide into bile, no gene assigned. PMID 1794262. Gliclazide is extensively metabolized by the liver; its metabolites are excreted in both urine (60-70%) ; feces (10-20%). Gliclazide undergoes extensive hepatic metabolic biotransformation to give seven inactive metabolites. These metabolites are excreted in urine ; feces.
- 6-beta-OH-gliclazide-glucuronide [cytosol] <=> 6-beta-OH-gliclazide-glucuronide [extracellular space]. excretion of 6-beta-OH-gliclazide-glucuronide into hepatic vein, no gene assigned. PMID 8825191. Major metabolites identified in urine for gliclazide: methyl-OH-gliclazide, ; carboxy-gliclazide (30%), 6-beta-OH gliclazide (11%), 7-alpha, ; beta-OH-gliclazide represents 1% ; 3% respectively, 6-alpha-OH-gliclazide & 4-beta-OH-gliclazide accounted to 2%, dehydro-gliclazide was a minor metabolite.
- Uridine-5'-Diphosphate-Glucuronate + 6-beta-OH-gliclazide => H+ + Uridine Diphosphate + 6-beta-OH-gliclazide-glucuronide in the endoplasmic reticulum. glucuronidation of 6-beta-OH-gliclazide-glucuronide in hepatocytes, no gene assigned. PMID 3984386. Urinary metabolites consisted of conjugated metabolites of MH1 (6-beta) ; MH2 (7-beta) hydroxides of gliclazide, conjugated with glucuronide. These accounted to 3.2% ; 3% of the oral dose administered. One proton added to prodcut side for element & charge balance.
- 6-beta-OH-gliclazide-glucuronide [endoplasmic reticulum] <=> 6-beta-OH-gliclazide-glucuronide [cytosol]. 6BHGLZGLCitr, no gene assigned.
- Oxygen + H+ + NADPH + Gliclazide => H2O + NADP+ + 6-beta-OH-gliclazide in the endoplasmic reticulum. oxidation of gliclazide to 6-beta-OH-gliclazide in hepatocytes (EC 1.14.13.-, 1.14.14.1), encoded by CYP2C9 or CYP2C8 or CYP2D6 or CYP2C19. PMID 18204476, 1794262, 17517049, 8825191, 3984386. Gliclazide is extensively metabolized in the liver (Davis et al., 2000) to at least eight identified metabolites (Oida et al., 1985; Campbell et al., 1991; Taylor et al., 1996). Tolylmethyl hydroxylation (to form methyl-hydroxy-gliclazide) followed by oxidation to the corresponding carboxylic acid (to form carboxygliclazide) is the major metabolic pathway of gliclazide. Gliclazide is extensively metabolised to at least 8 identified metabolites by three major metabolic routes: (a) oxidation of the tolyl group to carboxylic acid; (b) hydroxylation of the azabicyclo-octyl moiety; ; (c) glucuronid
- 6-beta-OH-gliclazide [endoplasmic reticulum] <=> 6-beta-OH-gliclazide [cytosol]. 6BHGLZitr, no gene assigned.
- H2O [cytosol] + ATP [cytosol] + 7-alpha-OH-gliclazide [cytosol] => H+ [cytosol] + ADP [cytosol] + Orthophosphate [cytosol] + 7-alpha-OH-gliclazide [extracellular space]. excretion of 7-alpha-OH-gliclazide into bile, no gene assigned. PMID 1794262. Gliclazide is extensively metabolized by the liver; its metabolites are excreted in both urine (60-70%) ; feces (10-20%). Gliclazide undergoes extensive hepatic metabolic biotransformation to give seven inactive metabolites. These metabolites are excreted in urine ; feces.
- 7-alpha-OH-gliclazide [cytosol] <=> 7-alpha-OH-gliclazide [extracellular space]. excretion of 7-alpha-OH-gliclazide into hepatic vein, no gene assigned. PMID 8825191. Major metabolites identified in urine for gliclazide: methyl-OH-gliclazide, ; carboxy-gliclazide (30%), 6-beta-OH gliclazide (11%), 7-alpha, ; beta-OH-gliclazide represents 1% ; 3% respectively, 6-alpha-OH-gliclazide & 4-beta-OH-gliclazide accounted to 2%, dehydro-gliclazide was a minor metabolite.
- Oxygen + H+ + NADPH + Gliclazide => H2O + NADP+ + 7-alpha-OH-gliclazide in the endoplasmic reticulum. oxidation of gliclazide to 7-alpha-OH-gliclazide in hepatocytes, no gene assigned. PMID 18204476, 1794262, 17517049, 8825191, 3984386. Gliclazide is extensively metabolized in the liver (Davis et al., 2000) to at least eight identified metabolites (Oida et al., 1985; Campbell et al., 1991; Taylor et al., 1996). Tolylmethyl hydroxylation (to form methyl-hydroxy-gliclazide) followed by oxidation to the corresponding carboxylic acid (to form carboxygliclazide) is the major metabolic pathway of gliclazide. Gliclazide is extensively metabolised to at least 8 identified metabolites by three major metabolic routes: (a) oxidation of the tolyl group to carboxylic acid; (b) hydroxylation of the azabicyclo-octyl moiety; ; (c) glucuronid
- 7-alpha-OH-gliclazide [endoplasmic reticulum] <=> 7-alpha-OH-gliclazide [cytosol]. 7AHGLZitr, no gene assigned.
- H2O [cytosol] + ATP [cytosol] + 7-beta-OH-gliclazide [cytosol] => H+ [cytosol] + ADP [cytosol] + Orthophosphate [cytosol] + 7-beta-OH-gliclazide [extracellular space]. excretion of 7-beta-OH-gliclazide into bile, no gene assigned. PMID 1794262. Gliclazide is extensively metabolized by the liver; its metabolites are excreted in both urine (60-70%) ; feces (10-20%). Gliclazide undergoes extensive hepatic metabolic biotransformation to give seven inactive metabolites. These metabolites are excreted in urine ; feces.
- 7-beta-OH-gliclazide [cytosol] <=> 7-beta-OH-gliclazide [extracellular space]. excretion of 7-beta-OH-gliclazide into hepatic vein, no gene assigned. PMID 8825191. Major metabolites identified in urine for gliclazide: methyl-OH-gliclazide, ; carboxy-gliclazide (30%), 6-beta-OH gliclazide (11%), 7-alpha, ; beta-OH-gliclazide represents 1% ; 3% respectively, 6-alpha-OH-gliclazide & 4-beta-OH-gliclazide accounted to 2%, dehydro-gliclazide was a minor metabolite.
- H2O [cytosol] + ATP [cytosol] + 7-beta-OH-gliclazide-glucuronide [cytosol] => H+ [cytosol] + ADP [cytosol] + Orthophosphate [cytosol] + 7-beta-OH-gliclazide-glucuronide [extracellular space]. excretion of 7-beta-OH-gliclazide-glucuronide into bile, no gene assigned. PMID 1794262. Gliclazide is extensively metabolized by the liver; its metabolites are excreted in both urine (60-70%) ; feces (10-20%). Gliclazide undergoes extensive hepatic metabolic biotransformation to give seven inactive metabolites. These metabolites are excreted in urine ; feces.
- 7-beta-OH-gliclazide-glucuronide [cytosol] <=> 7-beta-OH-gliclazide-glucuronide [extracellular space]. excretion of 7-beta-OH-gliclazide-glucuronide into hepatic vein, no gene assigned. PMID 8825191. Major metabolites identified in urine for gliclazide: methyl-OH-gliclazide, ; carboxy-gliclazide (30%), 6-beta-OH gliclazide (11%), 7-alpha, ; beta-OH-gliclazide represents 1% ; 3% respectively, 6-alpha-OH-gliclazide & 4-beta-OH-gliclazide accounted to 2%, dehydro-gliclazide was a minor metabolite.
- Uridine-5'-Diphosphate-Glucuronate + 7-beta-OH-gliclazide => H+ + Uridine Diphosphate + 7-beta-OH-gliclazide-glucuronide in the endoplasmic reticulum. glucuronidation of 7-beta-OH-gliclazide-glucuronide in hepatocytes, no gene assigned. PMID 3984386. Urinary metabolites consisted of conjugated metabolites of MH1 (6-beta) ; MH2 (7-beta) hydroxides of gliclazide, conjugated with glucuronide. These accounted to 3.2% ; 3% of the oral dose administered. One proton added to prodcut side for element & chrge balance.
- 7-beta-OH-gliclazide-glucuronide [endoplasmic reticulum] <=> 7-beta-OH-gliclazide-glucuronide [cytosol]. 7BHGLZGLCitr, no gene assigned.
- Oxygen + H+ + NADPH + Gliclazide => H2O + NADP+ + 7-beta-OH-gliclazide in the endoplasmic reticulum. oxidation of gliclazide to 7-beta-OH-gliclazide in hepatocytes (EC 1.14.13.-, 1.14.14.1), encoded by CYP2C19 or CYP2C8 or CYP2C9. PMID 18204476, 1794262, 17517049, 8825191, 3984386. Gliclazide is extensively metabolized in the liver (Davis et al., 2000) to at least eight identified metabolites (Oida et al., 1985; Campbell et al., 1991; Taylor et al., 1996). Tolylmethyl hydroxylation (to form methyl-hydroxy-gliclazide) followed by oxidation to the corresponding carboxylic acid (to form carboxygliclazide) is the major metabolic pathway of gliclazide. Gliclazide is extensively metabolised to at least 8 identified metabolites by three major metabolic routes: (a) oxidation of the tolyl group to carboxylic acid; (b) hydroxylation of the azabicyclo-octyl moiety; ; (c) glucuronid
- 7-beta-OH-gliclazide [endoplasmic reticulum] <=> 7-beta-OH-gliclazide [cytosol]. 7BHGLZitr, no gene assigned.
- H2O [cytosol] + ATP [cytosol] + acetaminophen/paracetamol [cytosol] => H+ [cytosol] + ADP [cytosol] + Orthophosphate [cytosol] + acetaminophen/paracetamol [extracellular space]. efflux of acetaminophen by P-gp from the enterocytes into lumen (EC 3.6.3.44), encoded by ABCB1. PMID 16930294, 20955690. Manov et al concluded that acetaminophen is a P-glycoprotein substrate ; P-glycoprotein is involved in acetaminophen transport ; toxicity in HepG2 ; Hep3B cells.
- acetaminophen/paracetamol [extracellular space] <=> acetaminophen/paracetamol [cytosol]. uptake of acetaminophen by enterocytes, no gene assigned. PMID 8165189, 34689. In rabbits, it is absorbed passively from the small intestine. In rats, suggest that the uptake of paracetamol is by a passive transport process ; confirm the efficiency of paracetamol absorption observed indirectly by others.
- acetaminophen/paracetamol [cytosol] <=> acetaminophen/paracetamol [endoplasmic reticulum]. ACMPitr, no gene assigned.
- Uridine-5'-Diphosphate-Glucuronate + acetaminophen/paracetamol => H+ + Uridine Diphosphate + Acetaminophen glucuronide in the endoplasmic reticulum. glucuronidation of acetaminophen in hepatocytes (EC 2.4.1.17), encoded by UGT1A9 or UGT1A6 or UGT1A1. PMID 11714888, 11215692. Most paracetamol is metabolised by non-oxidative pathways, with approximately 50 ; 30 per cent being eliminated in urine as the glucuronide ; sulphate conjugates, respectively (Epstein et al., 1991), ; only a small amount of the glucuronide being excreted in bile (Jayasinghe et al., 1986). One proton added to product side for element & charge balance.
- Acetaminophen glucuronide [endoplasmic reticulum] <=> Acetaminophen glucuronide [cytosol]. ACMPGLUitr, no gene assigned.
- H2O [cytosol] + ATP [cytosol] + Acetaminophen glucuronide [cytosol] => H+ [cytosol] + ADP [cytosol] + Orthophosphate [cytosol] + Acetaminophen glucuronide [extracellular space]. efflux of acetaminophen-glucuronide-conjugate from enterocytes into portal blood, encoded by ABCC3. ABCC3 at the basolateral surface aids in efflux of acetaminophen derivatives into the portal blood for uptake into the hepatocytes.